One subsystem of 342002.0 (lanl/friendlyNets), a genome-scale metabolic model of Mycobacterium arupense: 5 reactions and 5 genes.
The model file names no subsystems; reactions are grouped by the subsystem or pathway that their identifiers have in BiGG, VMH, KEGG or MetaCyc, so a group may be only a fragment of its pathway.

- Pyridoxamine phosphate + H2O + O2 → Pyridoxal phosphate + H2O2 + NH3 in the cytosol. Pyridoxamine-5'-phosphate:oxygen oxidoreductase (deaminating) (EC 1.4.3.5), encoded by WP_083071039.1 or WP_276037330.1.
- 4-(Phosphonooxy)-threonine + H2O → 4-Hydroxy-L-threonine + Phosphate in the cytosol. O-Phospho-4-hydroxy-L-threonine phospho-lyase (adding water) (EC 4.2.3.1), encoded by WP_276037424.1.
- L-Glutamine + Glyceraldehyde3-phosphate + D-Ribulose5-phosphate → 3 H2O + Phosphate + Pyridoxal phosphate + L-Glutamate + H+ in the cytosol. Pyridoxal 5-phosphate synthase, encoded by WP_276037321.1.
- 2-Oxoglutarate + 4-(Phosphonooxy)-threonine ⇌ 2-Oxo-3-hydroxy-4-phosphobutanoate + L-Glutamate in the cytosol. O-Phospho-4-hydroxy-L-threonine:2-oxoglutarate aminotransferase (EC 2.6.1.52), encoded by WP_046188094.1.
- Pyridoxine phosphate + O2 → Pyridoxal phosphate + H2O2 in the cytosol. Pyridoxine 5-phosphate:oxygen oxidoreductase (deaminating) (EC 1.4.3.5), encoded by WP_083071039.1 or WP_276037330.1.

Subsystem: Vitamin B6 metabolism